One subsystem of AGORA2 Escherichia coli P0299438 10, a genome-scale metabolic model of Escherichia coli P0299438 10, version 2.01: 6 reactions and 5 genes.

- L-ascorbate-6-phosphate + H2O -> 3-keto-L-gulonate-6-phosphate + H+ in the cytosol. L-ascorbate 6-phosphate lactonase (EC 3.1.1.-), encoded by ECP029943810_RS23250 or ECP029943810_RS23255.
- D-Galactarate -> 5-Dehydro-4-deoxy-D-glucarate + H2O in the cytosol. galactarate dehydratase (EC 4.2.1.42), encoded by ECP029943810_RS17250.
- 5-Dehydro-4-deoxy-D-glucarate -> 2-Hydroxy-3-oxopropanoate + Pyruvate in the cytosol. 5-dehydro-4-deoxyglucarate aldolase (EC 4.1.2.20), encoded by ECP029943810_RS17240.
- 2-Hydroxy-3-oxopropanoate + Pyruvate <-> 2-Dehydro-3-deoxy-D-glucarate in the cytosol. 2-dehydro-3-deoxyglucarate aldolase (EC 4.1.2.20), encoded by ECP029943810_RS17240.
- D-glucarate(2-) -> 5-Dehydro-4-deoxy-D-glucarate + H2O in the cytosol. glucarate dehydratase (EC 4.2.1.40), encoded by ECP029943810_RS15420.
- D-glucarate(2-) -> 2-Dehydro-3-deoxy-D-glucarate + H2O in the cytosol. D-glucarate hydro-lyase (EC 4.2.1.40), encoded by ECP029943810_RS15420.

Subsystem: Ascorbate and aldarate metabolism